AGORA2 Streptococcus pneumoniae JJA: Nucleotide salvage pathway
Organism: Streptococcus pneumoniae JJA
4 reactions and 4 genes.

reaction | equation | compartment | EC | gene rule | PMID
ADPT: Adenine Phosphoribosyltransferase | Adenine + 5-Phospho-alpha-D-ribose 1-diphosphate -> AMP + Diphosphate | cytosol | 2.4.2.7, 2.4.2.8 | SPJ_RS07355 | -
GUAPRT: Guanine Phosphoribosyltransferase | Guanine + 5-Phospho-alpha-D-ribose 1-diphosphate -> GMP + Diphosphate | cytosol | 2.4.2.22, 2.4.2.7, 2.4.2.8 | SPJ_RS00060 | -
HXPRT: Hypoxanthine Phosphoribosyltransferase (Hypoxanthine) | Hypoxanthine + 5-Phospho-alpha-D-ribose 1-diphosphate -> IMP + Diphosphate | cytosol | 2.4.2.8 | SPJ_RS00060 | -
UPPRT: uracil phosphoribosyltransferase | 5-Phospho-alpha-D-ribose 1-diphosphate + uracil -> Diphosphate + UMP | cytosol | 2.4.2.9 | SPJ_RS05925 and (SPJ_RS05925 or SPJ_RS03420) | -

Genes: SPJ_RS07355, SPJ_RS00060, SPJ_RS05925, SPJ_RS03420